Peptidoglycan Metabolism in an organism or community that the file does not name
Subsystem of MegaModel for ASV00001;seqs=10697401;samples=1978 from 2 members (ModelSEED/MicrobiomeNotebooks), a genome-scale metabolic model of an organism or community that the file does not name. It holds 4 reactions and 5 genes.
The model file names no subsystems; reactions are grouped by the subsystem or pathway that their identifiers have in BiGG, VMH, KEGG or MetaCyc, so a group may be only a fragment of its pathway.

- Undecaprenyl-diphospho-N-acetylmuramoyl-(N-acetylglucosamine)-L-alanyl-D-glutamyl-L-lysyl-D-alanyl-D-alanine + ATP + Ammonium => Undecaprenyl-diphospho-N-acetylmuramoyl-(N-acetylglucosamine)-L-alanyl-D-glutaminyl-L-lysyl-D-alanyl-D-alanine + ADP + H+ + phosphate in the cytosol. glutamine synthetase (uaaAgld) (EC 6.3.1.2), encoded by ADH70_RS18790 or ADH70_RS20255.
- UDP-N-acetylmuramoyl-L-alanyl-gamma-D-glutamyl-L-lysyl-D-alanyl-D-alanine + Undecaprenyl phosphate => Undecaprenyl-diphospho-N-acetylmuramoyl-L-alanyl-gamma-D-glutamyl-L-lysyl-D-alanyl-D-alanine + UMP in the cytosol. phospho-N-acetylmuramoyl-pentapeptide-transferase (gamma-glutamate) (EC 2.7.8.13), encoded by ADH70_RS09320 or ADH70_RS01000.
- Undecaprenyl-diphospho-N-acetylmuramoyl-L-alanyl-gamma-D-glutamyl-L-lysyl-D-alanyl-D-alanine + UDP-N-acetyl-alpha-D-glucosamine(2-) => H+ + Undecaprenyl-diphospho-N-acetylmuramoyl-(N-acetylglucosamine)-L-alanyl-gamma-D-glutamyl-L-lysyl-D-alanyl-D-alanine + UDP in the cytosol. UDP-N-acetylglucosamine-N-acetylmuramyl-(pentapeptide)pyrophosphoryl-undecaprenol N-acetylglucosamine transferase (EC 2.4.1.227), encoded by ADH70_RS20235.
- Undecaprenyl-diphospho-N-acetylmuramoyl-(N-acetylglucosamine)-L-alanyl-gamma-D-glutamyl-L-lysyl-D-alanyl-D-alanine + ATP + Ammonium => Undecaprenyl-diphospho-N-acetylmuramoyl-(N-acetylglucosamine)-L-alanyl-D-isoglutaminyl-L-lysyl-D-alanyl-D-alanine + ADP + H+ + phosphate in the cytosol. glutamine synthetase (uaaGgla) (EC 6.3.1.2), encoded by ADH70_RS20255 or ADH70_RS18790.

Genes: ADH70_RS18790, ADH70_RS20255, ADH70_RS09320, ADH70_RS01000, ADH70_RS20235